v4.1.2 (JBiaggi/GECKO): Transport, ER membrane to Golgi membrane
Organism: Yarrowia lipolytica
9 reactions.

- diglyceride [endoplasmic reticulum membrane] => diglyceride [Golgi membrane]. diglyceride transport, ER membrane-Golgi membrane, no gene assigned. Collapsed lipid metabolism
- phosphatidate [endoplasmic reticulum membrane] => phosphatidate [Golgi membrane]. phosphatidate transport, ER membrane-Golgi membrane, no gene assigned. Collapsed lipid metabolism
- phosphatidate [Golgi membrane] => phosphatidate [endoplasmic reticulum membrane]. phosphatidate transport, ER membrane-Golgi membrane (reversible), no gene assigned. Collapsed lipid metabolism
- 1-phosphatidyl-1D-myo-inositol [endoplasmic reticulum membrane] => 1-phosphatidyl-1D-myo-inositol [Golgi membrane]. 1-phosphatidyl-1D-myo-inositol transport, ER membrane-Golgi membrane, no gene assigned. Collapsed lipid metabolism
- 1-phosphatidyl-1D-myo-inositol [Golgi membrane] => 1-phosphatidyl-1D-myo-inositol [endoplasmic reticulum membrane]. 1-phosphatidyl-1D-myo-inositol transport, ER membrane-Golgi membrane (reversible), no gene assigned. Collapsed lipid metabolism
- phosphatidyl-L-serine [endoplasmic reticulum membrane] => phosphatidyl-L-serine [Golgi membrane]. phosphatidyl-L-serine transport, ER membrane-Golgi membrane, no gene assigned. Collapsed lipid metabolism
- phosphatidyl-L-serine [Golgi membrane] => phosphatidyl-L-serine [endoplasmic reticulum membrane]. phosphatidyl-L-serine transport, ER membrane-Golgi membrane (reversible), no gene assigned. Collapsed lipid metabolism
- phosphatidylethanolamine [Golgi membrane] => phosphatidylethanolamine [endoplasmic reticulum membrane]. phosphatidylethanolamine transport, Golgi membrane-ER membrane, no gene assigned. Collapsed lipid metabolism
- phosphatidylethanolamine [endoplasmic reticulum membrane] => phosphatidylethanolamine [Golgi membrane]. phosphatidylethanolamine transport, Golgi membrane-ER membrane (reversible), no gene assigned. Collapsed lipid metabolism